Mannan Metabolism in Rhizobium rhizosphaerae MH17
Subsystem of EMBL GEMs Rhizobium rhizosphaerae MH17, a genome-scale metabolic model of Rhizobium rhizosphaerae MH17. It holds 3 reactions and 1 gene.
The model file names no subsystems; reactions are grouped by the subsystem or pathway that their identifiers have in BiGG, VMH, KEGG or MetaCyc, so a group may be only a fragment of its pathway.

- H2O + Mannotetraose -> D-Mannose + Mannotriose (beta-1,4) in the cytosol. Mannase, encoded by WP_075633643.1.
- H2O + Mannotriose (beta-1,4) -> D-Mannose + Mannobiose (beta-1,4) in the cytosol. Mannase, encoded by WP_075633643.1.
- H2O + Mannobiose (beta-1,4) -> 2 D-Mannose in the cytosol. Mannase, encoded by WP_075633643.1.